Alanine and Aspartate Metabolism in an organism or community that the file does not name
Subsystem of SRR9222101.asm1 (Gibbons-Lab/2021_microbiome_course_data), a genome-scale metabolic model of an organism or community that the file does not name. It holds 8 reactions and 11 genes.
The model file names no subsystems; reactions are grouped by the subsystem or pathway that their identifiers have in BiGG, VMH, KEGG or MetaCyc, so a group may be only a fragment of its pathway.

reaction | equation | compartment | EC | gene rule | PMID
ALAR: Alanine racemase | L-Alanine ⇌ D-Alanine | cytosol | 5.1.1.1 | k141_32_111 or k141_56_15 | -
ALATA_L: L-alanine transaminase | 2-Oxoglutarate + L-Alanine ⇌ L-Glutamate + Pyruvate | cytosol | 2.6.1.2 | k141_76_87 or k141_81_151 | -
ASPTA: Aspartate transaminase | 2-Oxoglutarate + L-Aspartate ⇌ L-Glutamate + Oxaloacetate | cytosol | 2.6.1.1 | k141_76_87 or k141_81_151 or k141_81_80 | -
ASNNpp: L-asparaginase | L-Asparagine + H2O → L-Aspartate + Ammonium | periplasm | 3.5.1.1, 3.5.1.38, 3.5.5.4 | k141_67_51 | -
ASNN: L-asparaginase | L-Asparagine + H2O → L-Aspartate + Ammonium | cytosol | 3.5.1.1, 3.5.1.38, 3.5.5.4 | k141_67_51 or k141_77_386 or k141_77_81 | -
ASNS1: Asparagine synthase (glutamine-hydrolysing) | L-Aspartate + ATP + L-Glutamine + H2O → AMP + L-Asparagine + L-Glutamate + H+ + Diphosphate | cytosol | 6.3.5.4 | k141_77_386 or k141_77_81 or k141_9_47 | -
ASNS2: Asparagine synthetase | L-Aspartate + ATP + Ammonium → AMP + L-Asparagine + H+ + Diphosphate | cytosol | 6.3.1.1, 6.3.5.4 | k141_67_51 or k141_77_386 or k141_77_409 | -
ASPT: L-aspartase | L-Aspartate → Fumarate + Ammonium | cytosol | 4.3.1.1 | k141_67_40 | -